Glycine, serine and threonine metabolism in an organism or community that the file does not name
Subsystem of SRR9275428.asm1 (Gibbons-Lab/2021_microbiome_course_data), a genome-scale metabolic model of an organism or community that the file does not name. It holds 8 reactions and 8 genes.
The model file names no subsystems; reactions are grouped by the subsystem or pathway that their identifiers have in BiGG, VMH, KEGG or MetaCyc, so a group may be only a fragment of its pathway.

- Glycine + H+ + Succinyl-CoA <=> 5-Amino-4-oxopentanoate + CO2 + Coenzyme A in the cytosol. ALAS, no gene assigned.
- Choline + Nicotinamide adenine dinucleotide phosphate => Betaine aldehyde + H+ + Nicotinamide adenine dinucleotide phosphate - reduced in the cytosol. CHOLD3, encoded by k141_44_24 or k141_49_26.
- L-2,4-Diaminobutanoate + 2-Oxoglutarate + H+ => L-Aspartate 4-semialdehyde + L-Glutamate in the cytosol. DABAAT (EC 2.6.1.76), encoded by k141_1_75. Rhea 11160, 11161; KEGG R06977; MetaNetX MNXR97074.
- Glycine + H+ + Lipoylprotein S2X => S Aminomethyldihydrolipoylprotein CH6NS2X + CO2 in the cytosol. Glycine-cleavage complex (EC 1.4.4.2), encoded by k141_38_52 or (k141_38_52 and k141_7_4). KEGG R03425; MetaNetX MNXR100067.
- 2-Oxobutanoate + Coenzyme A + Nicotinamide adenine dinucleotide => CO2 + Nicotinamide adenine dinucleotide - reduced + Propanoyl-CoA in the cytosol. 2-Oxobutanoate dehydrogenase, cytosolic, encoded by k141_36_116. Rhea 33223, 33224; MetaNetX MNXR102133.
- L-Serine => 2-aminoprop-2-enoate + H2O + H+ in the cytosol. SERDA, encoded by k141_36_60.
- 2-aminoprop-2-enoate + H2O + H+ => Ammonium + Pyruvate in the cytosol. APDH, no gene assigned.
- L-Serine => H+ + Ammonia + Pyruvate in the cytosol. L-serine ammonia-lyase (EC 4.3.1.15, 4.3.1.17, 4.3.1.19), encoded by k141_9_2. Rhea 19169, 19170; KEGG R00220, R00223; MetaNetX MNXR104339.

Genes: k141_44_24, k141_49_26, k141_1_75, k141_38_52, k141_7_4, k141_36_116, k141_36_60, k141_9_2